AGORA2 Salmonella enterica subsp enterica serovar Montevideo str 80959 06: Reactions with no subsystem
Organism: Salmonella enterica subsp enterica serovar Montevideo str 80959 06
31 reactions and 18 genes.

1. ATP synthase (four protons for one ATP), periplasmatic (ATPS4pp)
   ADP [cytosol] + 4 proton [periplasm] + hydrogenphosphate [cytosol] → ATP [cytosol] + Water [cytosol] + 3 proton [cytosol]

2. cytochrome oxidase bd (ubiquinol-8: 2 protons), periplasmatic (CYTBDpp)
   2 proton [cytosol] + 0.5 O2 [cytosol] + Ubiquinol-8 [cytosol] → Water [cytosol] + 2 proton [periplasm] + Ubiquinone-8 [cytosol]

3. formate dehydrogenase (quinone-8: 2 protons), periplasmatic (FDH2pp)
   Formate [cytosol] + 3 proton [cytosol] + Ubiquinone-8 [cytosol] → Carbon dioxide [cytosol] + 2 proton [periplasm] + Ubiquinol-8 [cytosol]

4. frdo (FRDO), EC 1.18.1.2
   Reduced ferredoxin + Nicotinamide adenine dinucleotide phosphate → Oxidized ferredoxin + proton + Nicotinamide adenine dinucleotide phosphate - reduced  (cytosol)
   Genes: SEEM906_RS37105

5. hydrogenase (ubiquinone-8: 2 protons), periplasmatic (HYD1pp)
   Hydrogen [cytosol] + 2 proton [cytosol] + Ubiquinone-8 [cytosol] → 2 proton [periplasm] + Ubiquinol-8 [cytosol]

6. NADH dehydrogenase (ubiquinone-8 ) (NADH5), EC 1.6.5.3
   proton + Nicotinamide adenine dinucleotide - reduced + Ubiquinone-8 → Nicotinamide adenine dinucleotide + Ubiquinol-8  (cytosol)
   Genes: SEEM906_RS44135

7. NADH dehydrogenase (ubiquinone-8 & 3.5 protons), periplasmatic (NADH6pp)
   4.5 proton [cytosol] + Nicotinamide adenine dinucleotide - reduced [cytosol] + Ubiquinone-8 [cytosol] → 3.5 proton [periplasm] + Nicotinamide adenine dinucleotide [cytosol] + Ubiquinol-8 [cytosol]

8. Nitrate reductase (Ubiquinol-8), periplasmatic (NO3R1pp)
   2 proton [cytosol] + Nitrate [cytosol] + Ubiquinol-8 [cytosol] → Water [cytosol] + 2 proton [periplasm] + Nitrite [cytosol] + Ubiquinone-8 [cytosol]

9. nitrite Reductase (NADH) (NTRIR2x), EC 1.7.1.15
   5 proton + 3 Nicotinamide adenine dinucleotide - reduced + Nitrite → 2 Water + 3 Nicotinamide adenine dinucleotide + Ammonium  (cytosol)
   Genes: 763922.3.4454_50.peg

10. Nitrite reductase (NADP) (NTRIR2y), EC 1.7.1.4
   5 proton + 3 Nicotinamide adenine dinucleotide phosphate - reduced + Nitrite → 2 Water + 3 Nicotinamide adenine dinucleotide phosphate + Ammonium  (cytosol)
   Genes: 763922.3.4454_50.peg

11. Cytochrome c nitrite reductase (NTRIR5), EC 1.7.2.2
   6 Ferricytochrome c + 2 Water + Ammonium ⇌ 6 Ferrocytochrome C + 8 proton + Nitrite  (cytosol)
   Genes: SEEM906_RS28710

12. Respiratory nitrate reductase, periplasmic (Ubiquinol), periplasmatic (NO3rPuqpp)
   Nitrate [periplasm] + Ubiquinol-8 [cytosol] → Water [periplasm] + Nitrite [periplasm] + Ubiquinone-8 [cytosol]

13. Ammonia-forming cytochrome c nitrite reductase, periplasmic (Menaquinol), periplasmatic (NO2rPmqpp)
   2 proton [periplasm] + 3 Menaquinol 8 [cytosol] + Nitrite [periplasm] → 2 Water [periplasm] + 3 Menaquinone 8 [cytosol] + Ammonium [periplasm]

14. Hydrogenase (menaquinone8: 2 protons), periplasmatic (HYD2pp)
   Hydrogen [cytosol] + 2 proton [cytosol] + Menaquinone 8 [cytosol] → 2 proton [periplasm] + Menaquinol 8 [cytosol]

15. Cytochrome oxidase, proton pump (Menaquinol), periplasmatic (CYOmqpp)
   4 proton [cytosol] + Menaquinol 8 [cytosol] + 0.5 O2 [cytosol] → Water [cytosol] + 4 proton [periplasm] + Menaquinone 8 [cytosol]

16. NADH dehydrogenase (menaquinone-8 & 0 protons) (NADH10), EC 1.6.5.3
   proton + Menaquinone 8 + Nicotinamide adenine dinucleotide - reduced → Menaquinol 8 + Nicotinamide adenine dinucleotide  (cytosol)
   Genes: SEEM906_RS44135

17. cytochrome oxidase bd (menaquinol-8: 2 protons), periplasmatic (CYTBD2pp)
   2 proton [cytosol] + Menaquinol 8 [cytosol] + 0.5 O2 [cytosol] → Water [cytosol] + 2 proton [periplasm] + Menaquinone 8 [cytosol]

18. bio1
   0.0030965 10-Formyltetrahydrofolate + 0.0030965 2-Demethylmenaquinone 8 + 0.0030965 5-Methyltetrahydrofolate + 0.0030965 acyl carrier protein + 0.025011 Peptidoglycan polymer (n subunits) + 0.0030965 Adenosylcobalamin + 0.42793 L-alanine + 0.0030965 S-Adenosyl-L-methionine + 0.2467 L-arginine + 0.20083 L-asparagine + 0.20083 L-aspartate + 40.1102 ATP + 0.0030965 calcium(2+) + 0.0030965 Chloride + 0.010648 cardiolipin (tetraoctadecanoyl, n-C18:0) + 0.010648 cardiolipin (14-methyl-hexadecanoyl, anteiso-C17) + 0.010648 cardiolipin (15-methyl-hexadecanoyl, iso-C17) + 0.0030965 Coenzyme A + 0.0030965 Co2+ + 0.025011 core oligosaccharide lipid A + 0.084104 CTP + 0.0030965 Cu2+ + 0.076147 L-cysteine + 0.015315 dATP + 0.016725 dCTP + 0.016725 dGTP + DNA replication + 0.02504 dTDP-L-rhamnose + 0.015315 dTTP + 0.0030965 Flavin adenine dinucleotide oxidized + 0.0030965 Fe2+ + 0.0030965 Fe3+ + 0.21909 L-glutamine + 0.21909 L-glutamate + 0.50987 Glycine + 0.0030965 Reduced glutathione + 0.13541 GTP + 35.5403 Water + 0.079264 L-histidine + 0.2418 L-isoleucine + 0.0030965 potassium + 0.02504 KDO(2)-lipid IV(A) with laurate + 0.37539 L-leucine + 0.28544 L-lysine + 0.1278 L-methionine + 0.0030965 magnesium + 0.0030965 Mn2+ + 0.0030965 Menaquinone 8 + 0.0030965 Nicotinamide adenine dinucleotide + 0.0030965 Nicotinamide adenine dinucleotide phosphate + 0.010648 phosphatidylethanolamine (dioctadecanoyl, n-C18:0) + 0.010648 Phosphatidylethanolamine (14-methyl-hexadecanoyl, anteiso-C17) + 0.010648 Phosphatidylethanolamine (15-methyl-hexadecanoyl, iso-C17) + 0.010648 Phosphatidylglycerol (dioctadecanoyl, n-C18:0) + 0.010648 Phosphatidylglycerol (14-methyl-hexadecanoyl, anteiso-C17) + 0.010648 Phosphatidylglycerol (15-methyl-hexadecanoyl, iso-C17) + 0.15452 L-phenylalanine + 0.0030965 Protoheme + 0.18435 L-proline + Protein biosynthesis + 0.0030965 Putrescine + 0.0030965 Pyridoxal 5-phosphate + 0.0030965 Ubiquinone-8 + 0.0030965 Riboflavin + RNA transcription + 0.17946 L-serine + 0.0030965 Siroheme + 0.0030965 sulfate + 0.0030965 Spermidine + 0.0030965 5,6,7,8-Tetrahydrofolate + 0.0030965 Thiamine diphosphate + 0.21107 L-threonine + 0.047202 L-tryptophan + 0.12068 L-tyrosine + 0.025011 Undecaprenyl diphosphate + 0.090832 UTP + 0.35223 L-valine + 0.0030965 Zinc → 0.025011 Peptidoglycan polymer (n-1 subunits) + 40 ADP + 0.0030965 apoprotein + Produced biomass + 0.0030965 Cobinamide + 0.0030965 5,6-Dimethylbenzimidazole + 40 proton + 39.9969 hydrogenphosphate + 0.4846 Diphosphate  (cytosol)

19. Dimethyl sulfoxide reductase (Menaquinol 8) (DMSOR1), EC 1.8.5.3
   Dimethyl sulfoxide + Menaquinol 8 → Dimethyl sulfide + Water + Menaquinone 8  (cytosol)
   Genes: (SEEM906_RS28565 or SEEM906_RS27720 or SEEM906_RS36020) and (SEEM906_RS27715 or SEEM906_RS28570) and (SEEM906_RS27710 or SEEM906_RS36010 or SEEM906_RS28575)

20. Dimethyl sulfoxide reductase (Menaquinol), periplasmatic (DMSORmqpp)
   Dimethyl sulfoxide [periplasm] + Menaquinol 8 [cytosol] → Dimethyl sulfide [periplasm] + Water [periplasm] + Menaquinone 8 [cytosol]

21. Nitrate reductase (Menaquinol-8), periplasmatic (NO3R2pp)
   2 proton [cytosol] + Menaquinol 8 [cytosol] + Nitrate [cytosol] → Water [cytosol] + 2 proton [periplasm] + Menaquinone 8 [cytosol] + Nitrite [cytosol]

22. Respiratory nitrate reductase, periplasmic (Menaquinol), periplasmatic (NO3rPmqpp)
   Menaquinol 8 [cytosol] + Nitrate [periplasm] → Water [periplasm] + Menaquinone 8 [cytosol] + Nitrite [periplasm]

23. Ammonia-forming cytochrome c nitrite reductase, periplasmic (Ubiquinol), periplasmatic (NO2rPuqpp)
   2 proton [periplasm] + Nitrite [periplasm] + 3 Ubiquinol-8 [cytosol] → 2 Water [periplasm] + Ammonium [periplasm] + 3 Ubiquinone-8 [cytosol]

24. Trimethylamine N-oxide reductase (menaquinol 8) (TMAOR1), EC 1.6.6.9
   proton + Menaquinol 8 + Trimethylamine N-oxide → Water + Menaquinone 8 + trimethylamine  (cytosol)
   Genes: (SEEM906_RS36010 or SEEM906_RS28575 or SEEM906_RS27710) and (SEEM906_RS28570 or SEEM906_RS27715) and (SEEM906_RS36020 or SEEM906_RS28565 or SEEM906_RS27720)

25. Trimethylamine N-oxide reductase menaquinol 8 (extracellular) irreversible, periplasmatic (TMAOR1epp)
   proton [periplasm] + Menaquinol 8 [cytosol] + Trimethylamine N-oxide [periplasm] → Water [periplasm] + Menaquinone 8 [cytosol] + trimethylamine [periplasm]

26. Trimethylamine N-oxide reductase demethylmenaquinol 8 (extracellular), periplasmatic (TMAOR2epp)
   2-Demethylmenaquinol 8 [cytosol] + proton [periplasm] + Trimethylamine N-oxide [periplasm] ⇌ 2-Demethylmenaquinone 8 [cytosol] + Water [periplasm] + trimethylamine [periplasm]

27. Hydrogenase (Demethylmenaquinone-8: 2 protons) (HYD3), EC 1.12.99.6
   2-Demethylmenaquinone 8 + Hydrogen → 2-Demethylmenaquinol 8  (cytosol)
   Genes: (SEEM906_RS35540 or SEEM906_RS23755 or SEEM906_RS42475) and (SEEM906_RS42480 or SEEM906_RS23770 or SEEM906_RS35535)

28. Dimethyl sulfoxide reductase (Demethylmenaquinol 8) (DMSOR2), EC 1.8.5.3
   2-Demethylmenaquinol 8 + Dimethyl sulfoxide → 2-Demethylmenaquinone 8 + Dimethyl sulfide + Water  (cytosol)
   Genes: (SEEM906_RS27710 or SEEM906_RS28575 or SEEM906_RS36010) and (SEEM906_RS27720 or SEEM906_RS28565 or SEEM906_RS36020) and (SEEM906_RS28570 or SEEM906_RS27715)

29. NADH dehydrogenase (demethylmenaquinone-8 & 0 protons) (NADH9), EC 1.6.5.3
   2-Demethylmenaquinone 8 + proton + Nicotinamide adenine dinucleotide - reduced → 2-Demethylmenaquinol 8 + Nicotinamide adenine dinucleotide  (cytosol)
   Genes: SEEM906_RS44135

30. Dimethyl sulfoxide reductase (2-demethylmenaquinone), periplasmatic (DMSORdmqpp)
   2-Demethylmenaquinol 8 [cytosol] + Dimethyl sulfoxide [periplasm] → 2-Demethylmenaquinone 8 [cytosol] + Dimethyl sulfide [periplasm] + Water [periplasm]

31. Trimethylamine N-oxide reductase (demethylmenaquinol 8) (TMAOR2), EC 1.6.6.9
   2-Demethylmenaquinol 8 + proton + Trimethylamine N-oxide → 2-Demethylmenaquinone 8 + Water + trimethylamine  (cytosol)
   Genes: (SEEM906_RS36020 or SEEM906_RS28565 or SEEM906_RS27720) and (SEEM906_RS28570 or SEEM906_RS27715) and (SEEM906_RS36010 or SEEM906_RS28575 or SEEM906_RS27710)